RNA degradation - Francisella tularensis subsp. novicida F6168
KEGG pathway ftd03018
Organism: Francisella tularensis subsp. novicida F6168 (Prokaryotes > Bacteria > other Gammaproteobacteria > Francisella)
The steps and any description are KEGG's general ones. This genome's genes are matched to them by orthology.
Class: Genetic Information Processing > Folding, sorting and degradation

The correct processing, quality control and turnover of cellular RNA molecules are critical to many aspects in the expression of genetic information. In eukaryotes, two major pathways of mRNA decay exist and both pathways are initiated by poly(A) shortening of the mRNA. In the 5' to 3' pathway, this is followed by decapping which then permits the 5' to 3' exonucleolytic degradation of transcripts. In the 3' to 5' pathway, the exosome, a large multisubunit complex, plays a key role. The exosome exists in archaeal cells, too. In bacteria, endoribonuclease E, a key enzyme involved in RNA decay and processing, organizes a protein complex called degradosome. RNase E or R interacts with the phosphate-dependent exoribonuclease polynucleotide phosphorylase, DEAD-box helicases, and additional factors in the RNA-degrading complex.

Genes:
* AS84_945: NUDIX domain protein [K08311; EC 3.6.1.-]
* AS84_1268: ribonuclease, Rne/Rng family domain protein [K08300; EC 3.1.26.12]
* eno (AS84_55): phosphopyruvate hydratase [K01689; EC 4.2.1.11]
* pnp (AS84_67): polyribonucleotide nucleotidyltransferase [K00962; EC 2.7.7.8]
* AS84_1708: hypothetical protein [K11927; EC 5.6.2.7]
* rnr (AS84_1041): ribonuclease R [K12573; EC 3.1.13.1]
* AS84_1852: hypothetical protein [K05592; EC 5.6.2.7]
* rho (AS84_1094): transcription termination factor Rho [K03628]
* dnaK (AS84_1229): chaperone protein DnaK [K04043]
* groL (AS84_961): chaperonin GroL [K04077; EC 5.6.1.7]
* hfq (AS84_1471): RNA chaperone Hfq [K03666]
* ppk2 (AS84_1028): polyphosphate kinase 2 [K22468; EC 2.7.4.34]
